Sulfur relay system - Candidatus Liberibacter asiaticus gxpsy
KEGG pathway laa04122
Organism: Candidatus Liberibacter asiaticus gxpsy (Prokaryotes > Bacteria > Alphaproteobacteria > Liberibacter)
Derived from the reference map by orthology, which does not show that the pathway is active here.
Class: Genetic Information Processing > Folding, sorting and degradation

[Genes]
* WSI_04795: putative pyridoxal-phosphate-dependent aminotransferase protein [K04487; EC 2.8.1.7]
* WSI_00075: tRNA-specific 2-thiouridylase MnmA [K00566; EC 2.8.1.13]
